Cardiolipin Biosynthesis CL(13:0/i-13:0/a-21:0/23:0) (SMP0197204)

Organism: Homo sapiens
Category: Metabolite Pathway / Metabolic

Description
Cardiolipin (CL) is an important component of the inner mitochondrial membrane where it constitutes about 20% of the total lipid composition. It is essential for the optimal function of numerous enzymes that are involved in mitochondrial energy metabolism (Wikipedia). Cardiolipin biosynthesis occurs mainly in the mitochondria, but there also exists an alternative synthesis route for CDP-diacylglycerol that takes place in the endoplasmic reticulum. This second route may supplement this pathway. All membrane-localized enzymes are coloured dark green in the image. First, dihydroxyacetone phosphate (or glycerone phosphate) from glycolysis is used by the cytosolic enzyme glycerol-3-phosphate dehydrogenase [NAD(+)] to synthesize sn-glycerol 3-phosphate. Second, the mitochondrial outer membrane enzyme glycerol-3-phosphate acyltransferase esterifies an acyl-group to the sn-1 position of sn-glycerol 3-phosphate to form 1-acyl-sn-glycerol 3-phosphate (lysophosphatidic acid or LPA). Third, the enzyme 1-acyl-sn-glycerol-3-phosphate acyltransferase converts LPA into phosphatidic acid (PA or 1,2-diacyl-sn-glycerol 3-phosphate) by esterifying an acyl-group to the sn-2 position of the glycerol backbone. PA is then transferred to the inner mitochondrial membrane to continue cardiolipin synthesis. Fourth, magnesium-dependent phosphatidate cytidylyltransferase catalyzes the conversion of PA into CDP-diacylglycerol. Fifth, CDP-diacylglycerol--glycerol-3-phosphate 3-phosphatidyltransferase synthesizes phosphatidylglycerophosphate (PGP). Sixth, phosphatidylglycerophosphatase and protein-tyrosine phosphatase dephosphorylates PGP to form phosphatidylglycerol (PG). Last, cardiolipin synthase catalyzes the synthesis of cardiolipin by transferring a phosphatidyl group from a second CDP-diacylglycerol to PG. It requires a divalent metal cation cofactor.

References
PMID 16678169, PMID 21173190, PMID 22409430, PMID 18238778, PMID 16460752, PMID 24549054, PMID 7772607, PMID 14702039, PMID 17974005